One subsystem of KBase model GCF_000185905.1, a genome-scale metabolic model of Mesorhizobium ciceri biovar biserrulae WSM1271: 6 reactions and 10 genes.
The model file names no subsystems; reactions are grouped by the subsystem or pathway that their identifiers have in BiGG, VMH, KEGG or MetaCyc, so a group may be only a fragment of its pathway.

- NAD + Sorbitol 6-phosphate ⇌ NADH + H+ + D-fructose-6-phosphate in the cytosol. D-sorbitol-6-phosphate:NAD 2-oxidoreductase (EC 1.1.1.140), encoded by Mesci_1462 and Mesci_2391.
- D-fructose-1-phosphate ⇌ Glycerone-phosphate + D-Glyceraldehyde in the cytosol. D-Fructose 1-phosphate D-glyceraldehyde-3-phosphate-lyase (EC 4.1.2.13), encoded by Mesci_4282 and Mesci_5178.
- L-Rhamnulose 1-phosphate ⇌ Glycerone-phosphate + L-Lactaldehyde in the cytosol. L-Rhamnulose-1-phosphate lactaldehyde-lyase (EC 4.1.2.19), encoded by Mesci_5941.
- NAD + Sorbitol ⇌ NADH + H+ + D-Fructose in the cytosol. D-Glucitol:NAD+ 2-oxidoreductase (EC 1.1.1.124, 1.1.1.138, 1.1.1.14), encoded by Mesci_0549 and Mesci_0343 and Mesci_1681.
- NAD + D-Mannitol ⇌ NADH + H+ + D-Fructose in the cytosol. D-Mannitol:NAD+ 2-oxidoreductase (EC 1.1.1.11, 1.1.1.124, 1.1.1.138), encoded by Mesci_0550.
- D-mannose-6-phosphate ⇌ D-Mannose1-phosphate in the cytosol. D-Mannose 6-phosphate 1,6-phosphomutase (EC 5.4.2.8), encoded by Mesci_4926.

Subsystem: Fructose and mannose metabolism